2025-01-21-gap-filled-all-independent (C-CoMP-STC/GEM-mit1002): biotin biosynthesis I
Organism: an organism or community that the file does not name
7 reactions and 5 genes.
The model file names no subsystems; reactions are grouped by the subsystem or pathway that their identifiers have in BiGG, VMH, KEGG or MetaCyc, so a group may be only a fragment of its pathway.

1. 3-oxo-pimeloyl-[acp] methyl ester reductase (rxn21861_c0), EC 1.1.1.100
   NADPH + H+ + 3-Ketopimeloyl-ACP-methyl-esters ⇌ NADP + 3-hydroxypimeloyl-ACP-methyl-esters  (cytosol)
   Genes: 1664_gene

2. RXN-11481 (rxn21862_c0), EC 4.2.1.59
   3-hydroxypimeloyl-ACP-methyl-esters → H2O + Enoylpimeloyl-ACP-methyl-esters  (cytosol)
   Genes: 988_gene

3. [c0] (rxn41452_c0), EC 2.1.1.197
   S-Adenosyl-L-methionine + Malonyl-acyl-carrierprotein- ⇌ S-Adenosyl-homocysteine + Malonyl-acp-methyl-ester  (cytosol)
   Genes: 1337_gene

4. 3-oxo-glutaryl-[acp] methyl ester synthase (rxn47768_c0)
   Malonyl-acyl-carrierprotein- + Malonyl-acp-methyl-ester ⇌ CO2 + ACP + 3-Ketoglutaryl-ACP-methyl-ester  (cytosol)
   Genes: 1666_gene

5. 3-oxo-glutaryl-[acp] methyl ester reductase (rxn21857_c0), EC 1.1.1.100
   NADPH + H+ + 3-Ketoglutaryl-ACP-methyl-ester ⇌ NADP + 3-Hydroxyglutaryl-ACP-methyl-ester  (cytosol)
   Genes: 1664_gene

6. RXN-11477 (rxn21858_c0), EC 4.2.1.59
   3-Hydroxyglutaryl-ACP-methyl-ester → H2O + Enoylglutaryl-ACP-methyl-esters  (cytosol)
   Genes: 988_gene

7. biotin synthase (rxn17731_c0), EC 2.8.1.6
   2 S-Adenosyl-L-methionine + L-Cysteine + Dethiobiotin → L-Alanine + 2 L-Methionine + BIOT + 2 5'-Deoxyadenosine  (cytosol)
   Genes: 1335_gene

Genes: 1664_gene, 1666_gene, 988_gene, 1337_gene, 1335_gene